Pelagibacter ubique HTCC1062 SEED model (ModelSEED/ProjectNotebooks): Riboflavin, FMN and FAD metabolism
Organism: Candidatus Pelagibacter ubique HTCC1062
8 reactions and 5 genes.

1. GTP 7,8-8,9-dihydrolase (pyrophosphate-forming) (rxn00300), EC 3.5.4.25
   3 H2O + GTP → PPi + Formate + H+ + 2,5-Diamino-6-(5'-phosphoribosylamino)-4-pyrimidineone  (cytosol)
   Genes: peg.1255

2. 2,5-Diamino-6-hydroxy-4-(5-phosphoribosylamino)-pyrimidine (rxn02475), EC 3.5.4.26
   H2O + H+ + 2,5-Diamino-6-(5'-phosphoribosylamino)-4-pyrimidineone → NH3 + 5-Amino-6--5-phosphoribosylaminouracil  (cytosol)
   Genes: peg.1257

3. 5-amino-6-(5-phosphoribitylamino)uracil:NADP+ 1'-oxidoreductase (rxn02474), EC 1.1.1.193
   NADP + 5-Amino-6--5-phosphoribitylaminouracil ⇌ NADPH + H+ + 5-Amino-6--5-phosphoribosylaminouracil  (cytosol)
   Genes: peg.1257

4. 3,4-Dihydroxy-2-butanone 4-phosphate synthase (rxn05040), EC 4.1.99.12
   D-Ribulose5-phosphate → Formate + H+ + 3-4-dihydroxy-2-butanone4-phosphate  (cytosol)
   Genes: peg.1255

5. 6,7-Dimethyl-8-(1-D-ribityl)lumazine:6,7-dimethyl-8-(1-D-ribityl) (rxn03080), EC 2.5.1.9
   4--1-D-Ribitylamino-5-aminouracil + 3-4-dihydroxy-2-butanone4-phosphate ⇌ 2 H2O + Phosphate + H+ + 6-7-Dimethyl-8--1-D-ribityllumazine  (cytosol)
   Genes: peg.1254

6. 6,7-Dimethyl-8-(1-D-ribityl)lumazine:6,7-dimethyl-8-(1-D-ribityl) (rxn00048), EC 2.5.1.9
   2 6-7-Dimethyl-8--1-D-ribityllumazine → Riboflavin + 4--1-D-Ribitylamino-5-aminouracil  (cytosol)
   Genes: peg.1256

7. ATP:riboflavin 5'-phosphotransferase (rxn00392), EC 2.7.1.26
   ATP + Riboflavin ⇌ ADP + FMN  (cytosol)
   Genes: peg.934

8. ATP:FMN adenylyltransferase (rxn00122), EC 2.7.7.2
   ATP + FMN → PPi + FAD  (cytosol)
   Genes: peg.934